A KEGG organism pathway
Organism: Hujiaoplasma nucleasis (Prokaryotes > Bacteria > Mycoplasmatota > Hujiaoplasma)
The steps and any description are KEGG's general ones. This genome's genes are matched to them by orthology.

Reaction sequence 1
1. D-Fructose 6-phosphate => D-Glucosamine 6-phosphate. L-Glutamine + D-Fructose 6-phosphate <=> L-Glutamate + D-Glucosamine 6-phosphate (R00768, EC 2.6.1.16). Catalysed by glutamine---fructose-6-phosphate transaminase (isomerizing): glmS (HF295_02080).
2. D-Glucosamine 6-phosphate => alpha-D-Glucosamine 1-phosphate. alpha-D-Glucosamine 1-phosphate <=> D-Glucosamine 6-phosphate (R02060, EC 5.4.2.10). Catalysed by phosphoglucosamine mutase: HF295_02075.
3. alpha-D-Glucosamine 1-phosphate => N-Acetyl-alpha-D-glucosamine 1-phosphate. Acetyl-CoA + alpha-D-Glucosamine 1-phosphate <=> CoA + N-Acetyl-alpha-D-glucosamine 1-phosphate (R05332, EC 2.3.1.157). Catalysed by bifunctional UDP-N-acetylglucosamine pyrophosphorylase / glucosamine-1-phosphate N-acetyltransferase: glmU (HF295_02070).
4. N-Acetyl-alpha-D-glucosamine 1-phosphate => UDP-N-acetyl-alpha-D-glucosamine. UTP + N-Acetyl-alpha-D-glucosamine 1-phosphate <=> Diphosphate + UDP-N-acetyl-alpha-D-glucosamine (R00416, EC 2.7.7.23). Catalysed by bifunctional UDP-N-acetylglucosamine pyrophosphorylase / glucosamine-1-phosphate N-acetyltransferase: glmU.

Reaction sequence 2
1. UDP-N-acetyl-alpha-D-glucosamine => UDP-N-acetyl-2-amino-2-deoxy-D-glucuronate. UDP-N-acetyl-alpha-D-glucosamine + 2 NAD+ + H2O <=> UDP-N-acetyl-2-amino-2-deoxy-D-glucuronate + 2 NADH + 2 H+ (R00421, EC 1.1.1.136). Catalysed by UDP-N-acetyl-D-glucosamine/UDP-N-acetyl-D-galactosamine dehydrogenase: HF295_02715.
2. UDP-N-acetyl-2-amino-2-deoxy-D-glucuronate <=> UDP-N-acetyl-D-galactosaminuronic acid (R08706, EC 5.1.3.45). Catalysed by UDP-N-acetylglucosamine/UDP-N-acetyl-alpha-D-glucosaminouronate 4-epimerase: HF295_02710.
3. From the substrate of step 1: UDP-N-acetyl-alpha-D-glucosamine <=> UDP-N-acetyl-D-galactosamine (R00418, EC 5.1.3.7). Catalysed by UDP-N-acetylglucosamine/UDP-N-acetyl-alpha-D-glucosaminouronate 4-epimerase: HF295_02710.
4. UDP-N-acetyl-D-galactosamine => UDP-N-acetyl-D-galactosaminuronic acid. UDP-N-acetyl-D-galactosamine + 2 NAD+ + H2O <=> UDP-N-acetyl-D-galactosaminuronic acid + 2 NADH + 2 H+ (R06894, EC 1.1.1.-). Catalysed by UDP-N-acetyl-D-glucosamine/UDP-N-acetyl-D-galactosamine dehydrogenase: HF295_02715.

Reaction sequence 3
1. alpha-D-Galactose => alpha-D-Galactose 1-phosphate. ATP + alpha-D-Galactose <=> ADP + alpha-D-Galactose 1-phosphate (R01092, EC 2.7.1.6). Catalysed by galactokinase: HF295_01895.
2. alpha-D-Galactose 1-phosphate => UDP-alpha-D-galactose. UDP-glucose + alpha-D-Galactose 1-phosphate <=> D-Glucose 1-phosphate + UDP-alpha-D-galactose (R00955, EC 2.7.7.12). Catalysed by UDPglucose--hexose-1-phosphate uridylyltransferase: HF295_00560.

Reaction sequence 4
1. UDP-N-acetyl-alpha-D-glucosamine <=> UDP-N-acetyl-D-mannosamine (R00420, EC 5.1.3.14). Catalysed by UDP-N-acetylglucosamine 2-epimerase (non-hydrolysing): wecB (HF295_02665).
2. UDP-N-acetyl-D-mannosamine => UDP-N-acetyl-D-mannosaminouronate. UDP-N-acetyl-D-mannosamine + 2 NAD+ + H2O <=> UDP-N-acetyl-D-mannosaminouronate + 2 NADH + 2 H+ (R03317, EC 1.1.1.336). Catalysed by UDP-N-acetyl-D-mannosaminuronic acid dehydrogenase: HF295_02670.

Further reactions
  alpha-D-Glucose 6-phosphate => D-Glucose 1-phosphate. D-Glucose 1-phosphate <=> alpha-D-Glucose 6-phosphate (R00959, EC 5.4.2.2). Catalysed by phosphoglucomutase: HF295_03765.
  D-Glucose 1-phosphate => ADP-glucose. ATP + D-Glucose 1-phosphate <=> Diphosphate + ADP-glucose (R00948, EC 2.7.7.27). Catalysed by glucose-1-phosphate adenylyltransferase: HF295_02005, HF295_03805.
  alpha-D-Glucose 6-phosphate <=> D-Fructose 6-phosphate (R13199, EC 5.3.1.9). Catalysed by glucose-6-phosphate isomerase: HF295_06365.

Name of this pathway: Biosynthesis of nucleotide sugars - Hujiaoplasma nucleasis
KEGG pathway tbk01250
Class: Pathway map

Modules complete in this genome
  UDP-Gal biosynthesis, Gal => UDP-Gal (M00554)
  UDP-GlcNAc biosynthesis, prokaryotes, Fru-6P => UDP-GlcNAc (M00909)
  UDP-GalNAcA biosynthesis, UDP-GlcNAc => UDP-GalNAcA (M01036)
  UDP-ManNAcA biosynthesis, UDP-GlcNAc => UDP-ManNAcA (M01014)
